Cardiolipin Biosynthesis CL(12:0/12:0/22:1(11Z)/26:0) (SMP0005303, PW006101)

Organism: Saccharomyces cerevisiae
Category: Metabolite Pathway / Metabolic

Reactions and transport
1. Hydrogen Ion + Glycerone phosphate + NADPH => NADP + Glycerol 3-phosphate
2. (2E)-Hexadecenoyl-CoA + Glycerol 3-phosphate => Coenzyme A + 1-palmitoylglycerol 3-phosphate; catalysed by Glycerol-3-phosphate O-acyltransferase (GPT2, SCT1)
3. Palmityl-CoA + 1-palmitoylglycerol 3-phosphate => Coenzyme A + PA(12:0/12:0); catalysed by oleoyl-CoA: lysophosphatidate acyltransferase (LOA1, ALE1, TGL4, SLC1, TGL5)
4. Transport: PA(12:0/12:0) [Endoplasmic Reticulum] => PA(12:0/12:0) [Mitochondrial Outer Membrane]; transporter: ERMES COMPLEX (MMM1, MDM12, MDM10, MDM34)
5. Transport: PA(12:0/12:0) [Mitochondrial Outer Membrane] => PA(12:0/12:0) [Inner Membrane]; transporter: Ups1/Mdm35p heterodimer (UPS1, MDM35)
6. Cytidine triphosphate + Hydrogen Ion + PA(12:0/12:0) => CDP-DG(12:0/12:0) + Pyrophosphate; catalysed by Phosphatidate cytidylyltransferase (CDS1, TAM41); EC 2.7.7.41
7. CDP-DG(12:0/12:0) + Glycerol 3-phosphate => Cytidine monophosphate + PGP(12:0/12:0) + Hydrogen Ion; catalysed by CDP-diacylglycerol--glycerol-3-phosphate 3-phosphatidyltransferase (PGS1); EC 2.7.8.5
8. Water + PGP(12:0/12:0) => PG(12:0/12:0) + Phosphate; catalysed by Phosphatidylglycerophosphatase GEP4, mitochondrial (GEP4); EC 3.1.3.27
9. PG(12:0/12:0) + CDP-DG(16:0/16:0) => Cytidine monophosphate + Hydrogen Ion + CL(12:0/12:0/22:1(11Z)/26:0); catalysed by Cardiolipin synthase (CMP-forming) (CRD1); EC 2.7.8.41
10. CL(12:0/12:0/22:1(11Z)/26:0) => CL(12:0/12:0/22:1(11Z)/26:0) (the change is not specified)
11. CL(12:0/12:0/22:1(11Z)/26:0) => 1-MLCL(0:0/16:0/16:0/16:0); catalysed by lipase Cldp1 (CENPK1137D_3078)
12. 1-MLCL(0:0/16:0/16:0/16:0) => 2-MLCL(16:0/16:0/16:0/0:0)
13. 2-MLCL(16:0/16:0/16:0/0:0) => 2-MLCL(16:0/16:0/16:0/0:0) (the change is not specified)
14. 2-MLCL(16:0/16:0/16:0/0:0) => CL(12:0/12:0/22:1(11Z)/26:0); catalysed by transacylase Taz1p (CENPK1137D_1833)

Proteins
Glycerol-3-phosphate O-acyltransferase 2 (GPT2, P36148); Glycerol-3-phosphate O-acyltransferase 1 (SCT1, P32784); acyl-CoA:lyso-phospholipid acyltransferase (ALE1, Q08548); Probable 1-acyl-sn-glycerol-3-phosphate acyltransferase (SLC1, P33333); Lipase 4 (TGL4, P36165); Lysophosphatidic acid:oleoyl-CoA acyltransferase 1 (LOA1, Q06508); Lipase 5 (TGL5, Q12043); CDP-diacylglycerol--glycerol-3-phosphate 3-phosphatidyltransferase (PGS1, P25578); Phosphatidate cytidylyltransferase, mitochondrial (TAM41, P53230); Phosphatidylglycerophosphatase GEP4, mitochondrial (GEP4, P38812); Protein UPS1, mitochondrial (UPS1, Q05776); Mitochondrial distribution and morphology protein 34 (MDM34, P53083); Phosphatidate cytidylyltransferase (CDS1, P38221); Mitochondrial distribution and morphology protein 35 (MDM35, O60200); Maintenance of mitochondrial morphology protein 1 (MMM1, P41800); Mitochondrial distribution and morphology protein 10 (MDM10, P18409); Mitochondrial distribution and morphology protein 12 (MDM12, Q92328); Cardiolipin synthase (CMP-forming) (CRD1, Q07560); lipase Cldp1 (CENPK1137D_3078, N1P9W4); transacylase Taz1p (CENPK1137D_1833, N1NWI7)

Metabolites
(2E)-Hexadecenoyl-CoA; 1-MLCL(0:0/16:0/16:0/16:0); 1-palmitoylglycerol 3-phosphate; 2-MLCL(16:0/16:0/16:0/0:0); CDP-DG(12:0/12:0); CDP-DG(16:0/16:0); CL(12:0/12:0/22:1(11Z)/26:0); Coenzyme A; Cytidine monophosphate; Cytidine triphosphate; Glycerol 3-phosphate; Glycerone phosphate; Hydrogen Ion; NADP; NADPH; PA(12:0/12:0); PG(12:0/12:0); PGP(12:0/12:0); Palmityl-CoA; Phosphate; Pyrophosphate; Water

Description
The biosynthesis of cardiolipin (CL) begins in the endoplasmic reticulum. Glycerone phosphate interacts with an NADPH resulting in the release of NADP and glycerol 3-phosphate. Glycerol 3-phosphate reacts with glycerol-3-phosphate O-acyltransferase resulting in the release of 1-acyl-sn-glycerol 3-phosphate (lysophosphatidic acid or LysoPA). The resulting compound reacts with an acyl-CoA via lysophosphatidate acyltransferase, resulting in the release of a phosphatidic acid (PA or 1,2-diacyl-sn-glycerol 3-phosphate). Phosphatidic acid is transported to the mitochondrial outer membrane. Once in, it gets transported into the mitochondrial inner membrane. The phosphatidic acid reacts with cytidine triphosphate through a phosphatidate cytidyltransferase resulting in the release of a CDP-diacylglycerol (CDP-DG). The resulting compound reacts with a glycerol 3-phosphate through a CDP-diacylglycerol-glycerol-3-phosphate 3-phosphatidyltransferase resulting in the release of cytidine monophosphate and phosphatidylglycerophosphate (PGP). PGP reacts with phosphatidylglycerophosphatase GEP4 resulting in the release of phosphatidylglycerol (PG). PG reacts with a CDP-DG through a cardiolipin synthase resulting in the release of CL and cytidine monophosphate. Cardiolipin remodelling begins with the removal of an acyl chain to form 1-monolysocardiolipin (1-MLCL) via the lipase Cld1p. This is followed by the enzyme Taz1p transferring an acyl chain from a phospholipid (e.g. phosphatidylcholine) to reform cardiolipin.

References
PMID 8196651, PMID 7961476, PMID 15210723, PMID 7476212, PMID 8789261, PMID 9169874, PMID 11544256, PMID 8196765, PMID 24374639, PMID 7608137, PMID 1332308, PMID 8972579, PMID 8203164